Lactobacillus parabuchneri strain FAM23164 (Tjmoutinho/Lactobacillus): Terpenoid backbone biosynthesis
Organism: Lentilactobacillus parabuchneri
10 reactions and 9 genes.
The model file names no subsystems; reactions are grouped by the subsystem or pathway that their identifiers have in BiGG, VMH, KEGG or MetaCyc, so a group may be only a fragment of its pathway.

- ATP + 4--cytidine5-diphospho-2-C-methyl-D-erythritol <=> ADP + H+ + 2-phospho-4--cytidine5-diphospho-2-C-methyl-D-erythritol in the cytosol. ATP:4-(Cytidine 5'-diphospho)-2-C-methyl-D-erythritol 2-phosphotransferase (EC 2.7.1.148), encoded by 152331_._30_._peg_._1770.
- ATP + Mevalonic acid <=> ADP + H+ + 5-phosphomevalonate in the cytosol. ATP:(R)-mevalonate 5-phosphotransferase (EC 2.7.1.36), encoded by 152331_._30_._peg_._2398 or 152331_._30_._peg_._1118.
- ATP + H+ + 5-phosphomevalonate <=> ADP + 5-diphosphomevalonate in the cytosol. ATP:(R)-5-phosphomevalonate phosphotransferase (EC 2.7.4.2), encoded by 152331_._30_._peg_._2400.
- ATP + 5-diphosphomevalonate => ADP + Phosphate + CO2 + Isopentenyldiphosphate in the cytosol. ATP:(R)-5-diphosphomevalonate carboxy-lyase (adding ATP; isopentenyl-diphosphate-forming) (EC 4.1.1.33), encoded by 152331_._30_._peg_._2399.
- Isopentenyldiphosphate <=> DMAPP in the cytosol. Isopentenyl-diphosphate delta3-delta2-isomerase (EC 5.3.3.2), encoded by 152331_._30_._peg_._2401.
- Isopentenyldiphosphate + DMAPP => PPi + H+ + Geranyldiphosphate in the cytosol. Dimethylallyl-diphosphate:isopentenyl-diphosphate (EC 2.5.1.1), encoded by 152331_._30_._peg_._2322.
- Isopentenyldiphosphate + Geranyldiphosphate => PPi + H+ + Farnesyldiphosphate in the cytosol. Geranyl-diphosphate:isopentenyl-diphosphate geranyltrans-transferase (EC 2.5.1.10), encoded by 152331_._30_._peg_._2322 or 152331_._30_._peg_._2322.
- 8 Isopentenyldiphosphate + Farnesyldiphosphate <=> 8 PPi + 8 H+ + Bactoprenyl diphosphate in the cytosol. Undecaprenyl diphosphate synthase (EC 2.5.1.31), encoded by 152331_._30_._peg_._2491.
- 3 Isopentenyldiphosphate + Farnesyldiphosphate => 3 PPi + 3 H+ + all-trans-Hexaprenyl diphosphate in the cytosol. (2E,6E)-farnesyl-diphosphate:isopentenyl-diphosphate farnesyltranstransferase (adding 3 isopentenyl units) (EC 2.5.1.83), no gene assigned.
- 2 NAD + CoA + Mevalonic acid <=> 2 NADH + 2 H+ + HMG-CoA in the cytosol. (R)-Mevalonate:NAD+ oxidoreductase (CoA-acetylating) (EC 1.1.1.88), encoded by 152331_._30_._peg_._1761.